Tyrosine metabolism in Vibrio splendidus (strain LGP32)
Subsystem of Path2Models BMID000000140212, a genome-scale metabolic model of Vibrio splendidus (strain LGP32). It holds 15 reactions and 23 genes.
The model assigns no subsystems; reactions are grouped by the KEGG pathway of their KEGG reaction, so a group may be only a fragment of its pathway. Arrows are two-way because the pipeline did not curate directions.

1. Succinate-semialdehyde:NADP+ oxidoreductase (MNXR4910_i), EC 1.2.1.16, 1.2.1.79
   2 H(+) + succinate(2-) + NADPH <-> 4-oxobutanoate + H2O + NADP(+)  (intracellular)
   Genes: VS_II0267 or MetaCyc_GH64_3351_MONOMER

2. Succinate-semialdehyde:NAD+ oxidoreductase (MNXR4909_i), EC 1.2.1.16, 1.2.1.24
   2 H(+) + NADH(2-) + succinate(2-) <-> 4-oxobutanoate + H2O + NAD(+)  (intracellular)
   Genes: VS_II0267

3. 3,4-dihydroxyphenylethyleneglycol:NAD+ oxidoreductase (MNXR111_i), EC 1.1.1.1
   3,4-dihydroxyphenylethyleneglycol + NAD(+) <-> H(+) + NADH(2-) + 3,4-dihydroxymandelaldehyde  (intracellular)
   Genes: VS_0958 or VS_II0445 or VS_II1327 or MetaCyc_GH64_3528_MONOMER or MetaCyc_GH64_4398_MONOMER or MetaCyc_GH64_163_MONOMER or MetaCyc_GH64_928_MONOMER or MetaCyc_GH64_1803_MONOMER

4. 3,4-Dihydroxymandelaldehyde:NAD+ oxidoreductase (MNXR117_i), EC 1.2.1.3, 1.2.1.5
   H(+) + H(+) + NADH(2-) + 3,4-dihydroxymandelate <-> 3,4-dihydroxymandelaldehyde + H2O + NAD(+)  (intracellular)
   Genes: MetaCyc_GH64_4405_MONOMER

5. 3,4-Dihydroxyphenylacetaldehyde:NAD+ oxidoreductase (MNXR115_i), EC 1.2.1.29, 1.2.1.3, 1.2.1.5
   2 H(+) + NADH(2-) + (3,4-dihydroxyphenyl)acetate <-> 3,4-dihydroxyphenylacetaldehyde + H2O + NAD(+)  (intracellular)
   Genes: MetaCyc_GH64_4405_MONOMER

6. 3-Methoxy-4-hydroxyphenylglycolaldehyde:NAD+ oxidoreductase (MNXR177_i), EC 1.2.1.3, 1.2.1.5
   2 H(+) + NADH(2-) + vanillylmandelate <-> 3-methoxy-4-hydroxyphenylglycolaldehyde + H2O + NAD(+)  (intracellular)
   Genes: MetaCyc_GH64_4405_MONOMER

7. 4-Hydroxyphenylethanol:NAD+ oxidoreductase (MNXR15629_i), EC 1.1.1.1, 1.1.1.90
   H(+) + NADH(2-) + (4-hydroxyphenyl)acetaldehyde <-> 2-(4-hydroxyphenyl)ethanol + NAD(+)  (intracellular)
   Genes: MetaCyc_GH64_3528_MONOMER or MetaCyc_GH64_4398_MONOMER or MetaCyc_GH64_163_MONOMER or MetaCyc_GH64_928_MONOMER or MetaCyc_GH64_1803_MONOMER

8. 4-Maleylacetoacetate cis-trans-isomerase (MNXR3379_i), EC 5.2.1.2
   4-maleylacetoacetate <-> 4-fumarylacetoacetate(2-)  (intracellular)
   Genes: VS_II1518

9. 4-fumarylacetoacetate fumarylhydrolase (MNXR2339_i), EC 3.7.1.2
   H2O + 4-fumarylacetoacetate(2-) <-> H(+) + acetoacetate + fumarate(2-)  (intracellular)
   Genes: VS_II1519 or MetaCyc_GH64_3446_MONOMER

10. Homogentisate:oxygen 1,2-oxidoreductase (decyclizing) (MNXR2959_i), EC 1.13.11.5
   H(+) + 4-maleylacetoacetate <-> homogentisate + dioxygen  (intracellular)
   Genes: VS_II1520 or MetaCyc_GH64_4590_MONOMER

11. 4-Hydroxyphenylpyruvate:oxygen oxidoreductase (hydroxylating,decarboxylating) (MNXR120_i), EC 1.13.11.27
   CO(2) + homogentisate <-> 3-(4-hydroxyphenyl)pyruvate + dioxygen  (intracellular)
   Genes: VS_II1521 or MetaCyc_GH64_4591_MONOMER

12. L-tyrosine:2-oxoglutarate aminotransferase (MNXR32524_i), EC 2.6.1.1, 2.6.1.5, 2.6.1.57, 2.6.1.9
   2-oxoglutarate + L-tyrosine zwitterion <-> 3-(4-hydroxyphenyl)pyruvate + L-glutamate  (intracellular)
   Genes: VS_II0715 or VS_1152 or VS_2024 or VS_1819

13. L-Tyrosine:oxygen oxidoreductase (deaminating) (MNXR14134_i), EC 1.4.3.2
   H(+) + H2O + dioxygen + L-tyrosine zwitterion <-> H(+) + NH4(+) + 3-(4-hydroxyphenyl)pyruvate + hydrogen peroxide  (intracellular)
   Genes: VS_1152 or VS_1819 or VS_2024 or VS_II0715

14. L-tyrosine:pyruvate aminotransferase (MNXR18726_i), EC 2.6.1.58
   pyruvate + L-tyrosine zwitterion <-> 3-(4-hydroxyphenyl)pyruvate + L-alanine zwitterion  (intracellular)
   Genes: VS_1152 or VS_1819 or VS_2024 or VS_II0715

15. 5-Carboxymethyl-2-hydroxymuconate delta2,delta4-2-oxo,delta3-isomerase (MNXR41530_i), EC 5.3.3.10
   (3E)-5-oxopent-3-ene-1,2,5-tricarboxylate <-> 5-Carboxy-2-oxohept-3-enedioate  (intracellular)
   Genes: VS_2910